# Carotenoid biosynthesis - Rhodococcus sp. W8901
KEGG pathway rhwq00906
Organism: Rhodococcus sp. W8901 (Prokaryotes > Bacteria > Actinomycetota > Rhodococcus)
Projected from a reference pathway through KEGG orthologs, so not all of it need apply to this organism.
Only part of this genome's gene assignments is listed here.
Class: Metabolism > Metabolism of terpenoids and polyketides

Reactions
- 15-cis-Phytoene => all-trans-Phytofluene. 15-cis-Phytoene + Acceptor <=> all-trans-Phytofluene + Reduced acceptor (R09692, EC 1.3.99.28, 1.3.99.29, 1.3.99.31). Catalysed by phytoene desaturase: crtI (HUN07_16240).
- all-trans-Phytofluene => all-trans-zeta-Carotene. all-trans-Phytofluene + Acceptor <=> all-trans-zeta-Carotene + Reduced acceptor (R04787, EC 1.3.99.28, 1.3.99.29, 1.3.99.31). Catalysed by phytoene desaturase: crtI.
- all-trans-zeta-Carotene => all-trans-Neurosporene. all-trans-zeta-Carotene + Reduced acceptor + Oxygen <=> all-trans-Neurosporene + 2 H2O + Acceptor (R04798, EC 1.3.99.26, 1.3.99.28, 1.3.99.31). Catalysed by phytoene desaturase: crtI.
- all-trans-Neurosporene => Lycopene. all-trans-Neurosporene + Reduced acceptor + Oxygen <=> Lycopene + Acceptor + 2 H2O (R04800, EC 1.3.99.26, 1.3.99.31). Catalysed by phytoene desaturase: crtI.
